One subsystem of carveme_chrys (tamascogustavo/projeto_henrique), a genome-scale metabolic model of an organism or community that the file does not name: 3 reactions and 4 genes.
The model file names no subsystems; reactions are grouped by the subsystem or pathway that their identifiers have in BiGG, VMH, KEGG or MetaCyc, so a group may be only a fragment of its pathway.

reaction | equation | compartment | EC | gene rule | PMID
Glutathione peridoxase | 2 Reduced glutathione + Hydrogen peroxide -> Oxidized glutathione + 2 H2O | cytosol | 1.11.1.9 | g5127_t1 or g7616_t1 | -
Glutathione hydralase (periplasmic) | Reduced glutathione + H2O -> Cys Gly + L-Glutamate | cytosol | 3.4.19.13 | g7293_t1 | -
5-Oxoproline amidohydrolase (ATP-hydrolysing) (ir) | 5-Oxoproline + ATP + 2 H2O -> ADP + L-Glutamate + H+ + Phosphate | cytosol | 3.5.2.9 | g7626_t1 | -

Subsystem: Glutathione metabolism